Aminobenzoate degradation in Bacillus cereus 03BB102
Subsystem of AGORA2 Bacillus cereus 03BB102, a genome-scale metabolic model of Bacillus cereus 03BB102, version 2.01. It holds 7 reactions and 14 genes.

- 4-hydroxybenzoate + H+ <=> CO2 + Phenol in the cytosol. 4 hydroxybenzoate carboxy lyase phenol forming, encoded by AS54_RS22920.
- Aryl dialkyl phosphate + H2O <=> Dialkyl phosphate + H+ + Phenol in the cytosol. Aryl dialkyl phosphate hydrolase, encoded by WP_000687374.1 or AS54_RS07875.
- 4-nitrophenyl phosphate(2-) + H2O => H+ + phosphate + 4-Hydroxynitrobenzene, p-Nitrophenol in the cytosol. 4-Nitrophenyl phosphate phosphohydrolase (EC 3.1.3.1, 3.1.3.2, 3.1.3.41), encoded by AS54_RS22960 or WP_000418903.1 or WP_000454753.1 or AS54_RS16150 or WP_000435019.1 or WP_000714917.1 or WP_000434866.1 or WP_001292040.1.
- 4-Aminobenzoate + 2 H+ + NADPH + O2 => 4-Aminophenol + CO2 + H2O + NADP+ in the cytosol. 4-aminobenzoate,NADPH:oxygen oxidoreductase (1-hydroxylating, decarboxylating), encoded by AS54_RS11665.
- 4-Aminobenzoate + 2 H+ + NADH + O2 => 4-Aminophenol + CO2 + H2O + NAD+ in the cytosol. 4-aminobenzoate,NADH:oxygen oxidoreductase (1-hydroxylating, decarboxylating), encoded by AS54_RS11665.
- Benzamide + H2O => benzoate + Ammonium in the cytosol. Acylamide aminohydrolase (EC 3.5.1.4), encoded by AS54_RS21390.
- Digallate + H2O <=> 2 Gallate + H+ in the cytosol. Digallate acylhydrolase, encoded by WP_000594861.1.